Alternate Carbon Metabolism in an organism or community that the file does not name
Subsystem of SRR9206111.asm1 (Gibbons-Lab/2021_microbiome_course_data), a genome-scale metabolic model of an organism or community that the file does not name. It holds 145 reactions and 163 genes.
The model file names no subsystems; reactions are grouped by the subsystem or pathway that their identifiers have in BiGG, VMH, KEGG or MetaCyc, so a group may be only a fragment of its pathway.

1. S-Propane-1,2-diol facilitated transport
   (S)-Propane-1,2-diol [extracellular space] <-> (S)-Propane-1,2-diol [cytosol]
   Genes: k141_846_5
   MetaNetX MNXR94684

2. Lacaldehyde reductase (S-propane-1,2-diol forming), EC 1.1.1.77
   H+ + L-Lactaldehyde + NADH <-> (S)-Propane-1,2-diol + NAD+  (cytosol)
   Genes: k141_1006_3 or k141_1172_60 or k141_1323_94 or k141_426_16
   Rhea 15933, 15934; KEGG R02258; MetaNetX MNXR95714

3. 1,3-propanediol dehydrogenase
   3-Hydroxypropanal + H+ + NADPH <-> 1,3-Propanediol + NADP+  (cytosol)
   Genes: k141_155_3

4. 2-dehydro-D-gluconate reductase (NADH)
   2-Dehydro-D-gluconate + H+ + NADH -> D-Gluconate + NAD+  (cytosol)
   Genes: k141_1172_177 or k141_863_9
   Rhea 27910, 27911; MetaNetX MNXR94783

5. 5-keto-D-gluconate 5-reductase
   D-Gluconate + NAD+ <-> 5-Dehydro-D-gluconate + H+ + NADH  (cytosol)
   Genes: k141_388_5 or k141_756_4

6. 5-dehydro-D-gluconate reductase, EC 1.1.1.69
   5-Dehydro-D-gluconate + H+ + NADPH -> D-Gluconate + NADP+  (cytosol)
   Genes: k141_756_4
   Rhea 23936, 23937; KEGG R01740; MetaNetX MNXR95065

7. Gluconokinase, EC 2.7.1.12
   ATP + D-Gluconate -> 6-Phospho-D-gluconate + ADP + H+  (cytosol)
   Genes: k141_1323_79 or k141_190_8
   Rhea 19433, 19434; KEGG R01737; MetaNetX MNXR100390

8. L-idonate 5-dehydrogenase, EC 1.1.1.264, 1.1.1.366
   5-Dehydro-D-gluconate + H+ + NADH <-> L-Idonate + NAD+  (cytosol)
   Rhea 21172, 21173; KEGG R05683; MetaNetX MNXR100801

9. 2-dehydro-D-gluconate reductase (NADPH), EC 1.1.1.215
   2-Dehydro-D-gluconate + H+ + NADPH -> D-Gluconate + NADP+  (cytosol)
   Genes: k141_1172_177 or k141_863_9
   Rhea 16653, 16654; KEGG R01739; MetaNetX MNXR94784

10. Alpha-amylase
   1,4-alpha-D-glucan -> Maltohexaose  (cytosol)
   Genes: k141_432_11 or k141_985_131
   MetaNetX MNXR95153

11. Amylomaltase (maltohexaose), EC 2.4.1.25
   Maltose + Maltohexaose -> D-Glucose + Maltoheptaose  (cytosol)
   Genes: k141_840_30
   MetaNetX MNXR95803

12. Xylose isomerase, EC 5.3.1.5
   D-Glucose <-> D-Fructose  (cytosol)
   Genes: k141_254_74
   Rhea 28546, 28547; KEGG R00307; MetaNetX MNXR105254

13. Hexokinase (D-fructose:ATP), EC 2.7.1.1, 2.7.1.4
   ATP + D-Fructose -> ADP + D-Fructose 6-phosphate + H+  (cytosol)
   Genes: k141_1058_3 or k141_215_3 or k141_239_8 or k141_61_100 or k141_624_3 or k141_855_7
   KEGG R00867; MetaNetX MNXR100614

14. Allulose 6-phosphate epimerase, EC 5.1.3.-
   Allulose 6-phosphate <-> D-Fructose 6-phosphate  (cytosol)
   KEGG R09031; MetaNetX MNXR95774

15. D-fructose 6-phosphate phosphatase
   D-Fructose 6-phosphate + H2O -> D-Fructose + Phosphate  (cytosol)
   Genes: k141_1172_82 or k141_1323_41 or k141_432_2
   MetaNetX MNXR99077

16. Mannose-6-phosphate isomerase, EC 5.3.1.8
   D-Mannose 6-phosphate <-> D-Fructose 6-phosphate  (cytosol)
   Genes: k141_1172_355 or k141_321_2 or k141_688_2 or k141_723_5 or k141_982_74
   KEGG R01819; MetaNetX MNXR101382

17. Maltodextrin glucosidase (maltoheptaose), EC 3.2.1.20
   H2O + Maltoheptaose -> D-Glucose + Maltohexaose  (cytosol)
   Genes: k141_563_5 or k141_853_1
   MetaNetX MNXR101623

18. Maltodextrin glucosidase (maltohexaose), EC 3.2.1.20
   H2O + Maltohexaose -> D-Glucose + Maltopentaose  (cytosol)
   Genes: k141_563_5 or k141_853_1
   MetaNetX MNXR101622

19. Amylomaltase (maltopentaose), EC 2.4.1.25
   Maltose + Maltopentaose -> D-Glucose + Maltohexaose  (cytosol)
   Genes: k141_840_30
   MetaNetX MNXR95802

20. Maltodextrin phosphorylase (maltohexaose), EC 2.4.1.1
   Maltohexaose + Phosphate <-> D-Glucose 1-phosphate + Maltopentaose  (cytosol)
   Genes: k141_719_4
   Rhea 29683, 29684; MetaNetX MNXR101633

21. Maltodextrin phosphorylase (maltopentaose), EC 2.4.1.1
   Maltopentaose + Phosphate <-> D-Glucose 1-phosphate + Maltotetraose  (cytosol)
   Genes: k141_719_4
   Rhea 29647, 29648; MetaNetX MNXR101632

22. Maltodextrin phosphorylase (maltoheptaose), EC 2.4.1.1
   Maltoheptaose + Phosphate <-> D-Glucose 1-phosphate + Maltohexaose  (cytosol)
   Genes: k141_719_4
   MetaNetX MNXR101634

23. Phosphoglucomutase, EC 5.4.2.2, 5.4.2.5, 5.4.2.8
   D-Glucose 1-phosphate <-> D-Glucose 6-phosphate  (cytosol)
   Genes: k141_1172_196 or k141_1323_121 or k141_637_1 or k141_677_70 or k141_840_45 or k141_864_24 or k141_929_9
   KEGG R08639; MetaNetX MNXR102548

24. Maltooligosyltrehalose synthase (maltohexaose)
   Maltohexaose -> Maltotetraosyltrehalose  (cytosol)
   MetaNetX MNXR101713

25. Maltooligosyltrehalose trehalohydrolase (maltotetraosyltrehalose)
   H2O + Maltotetraosyltrehalose -> Maltotetraose + Trehalose  (cytosol)
   Genes: k141_985_79
   MetaNetX MNXR101708

26. Amylomaltase (maltotetraose), EC 2.4.1.25
   Maltose + Maltotetraose -> D-Glucose + Maltopentaose  (cytosol)
   Genes: k141_840_30
   MetaNetX MNXR95801

27. Maltodextrin glucosidase (maltopentaose), EC 3.2.1.20, 3.2.1.74
   H2O + Maltopentaose -> D-Glucose + Maltotetraose  (cytosol)
   Genes: k141_563_5 or k141_853_1
   MetaNetX MNXR101621

28. Maltodextrin glucosidase (maltotetraose)
   H2O + Maltotetraose -> D-Glucose + Maltotriose  (cytosol)
   Genes: k141_263_2 or k141_563_5 or k141_853_1
   MetaNetX MNXR101620

29. Amylomaltase (maltotriose), EC 2.4.1.25
   Maltose + Maltotriose -> D-Glucose + Maltotetraose  (cytosol)
   Genes: k141_840_30
   MetaNetX MNXR95800

30. Maltooligosyltrehalose synthase (maltotetraose)
   Maltotetraose -> Maltosyltrehalose  (cytosol)
   MetaNetX MNXR101711

31. Maltooligosyltrehalose trehalohydrolase (maltosyltrehalose)
   H2O + Maltosyltrehalose -> Maltose + Trehalose  (cytosol)
   Genes: k141_985_79
   MetaNetX MNXR101706

32. Maltose trehalose isomerase, EC 5.4.99.16
   Trehalose <-> Maltose  (cytosol)
   Genes: k141_263_2 or k141_563_5
   Rhea 15145, 15146; KEGG R01557, R06218; MetaNetX MNXR101757

33. Maltodextrin glucosidase (maltotriose), EC 3.2.1.20
   H2O + Maltotriose -> D-Glucose + Maltose  (cytosol)
   Genes: k141_263_2 or k141_563_5 or k141_853_1 or k141_902_6
   MetaNetX MNXR101619

34. Maltooligosyltrehalose synthase (maltopentaose)
   Maltopentaose -> Maltotriosyltrehalose  (cytosol)
   MetaNetX MNXR101712

35. Maltooligosyltrehalose trehalohydrolase (maltotriosyltrehalose)
   H2O + Maltotriosyltrehalose -> Maltotriose + Trehalose  (cytosol)
   Genes: k141_985_79
   MetaNetX MNXR101707

36. Alpha-amylase (periplasm)
   1,4-alpha-D-glucan -> Maltohexaose  (periplasm)
   Genes: k141_563_5 or k141_985_46
   MetaNetX MNXR95153

37. N-acetylmuramate 6-phosphate hydrolase, EC 4.2.1.126
   N-acetylmuramate 6-phosphate + H2O -> N-Acetyl-D-glucosamine 6-phosphate + D-Lactate  (cytosol)
   Genes: k141_990_4
   Rhea 26410, 26411; KEGG R08555; MetaNetX MNXR95273

38. N-acetylglucosamine-6-phosphate deacetylase, EC 3.5.1.25
   N-Acetyl-D-glucosamine 6-phosphate + H2O -> Acetate + D-Glucosamine 6-phosphate  (cytosol)
   Genes: k141_485_6 or k141_581_6 or k141_982_223
   Rhea 22936, 22937; KEGG R02059; MetaNetX MNXR95528

39. Glucosamine-6-phosphate deaminase, EC 3.5.99.6
   D-Glucosamine 6-phosphate + H2O -> D-Fructose 6-phosphate + Ammonium  (cytosol)
   Genes: k141_1103_32 or k141_1217_3
   KEGG R00765; MetaNetX MNXR99905

40. N-acetylmannosamine 6-phosphate epimerase, EC 5.1.3.9
   N-Acetyl-D-mannosamine 6-phosphate <-> N-Acetyl-D-glucosamine 6-phosphate  (cytosol)
   Rhea 25257, 25258; KEGG R02087; MetaNetX MNXR95804

41. N-Acetylneuraminate lyase, EC 4.1.3.3
   N-Acetylneuraminate -> N-Acetyl-D-mannosamine + Pyruvate  (cytosol)
   Genes: k141_431_5 or k141_704_13
   Rhea 23296, 23297; KEGG R01811; MetaNetX MNXR95296

42. N-acetyl-D-mannosamine kinase, EC 2.7.1.60
   N-Acetyl-D-mannosamine + ATP -> N-Acetyl-D-mannosamine 6-phosphate + ADP + H+  (cytosol)
   Genes: k141_239_8 or k141_371_75 or k141_677_9
   Rhea 25253, 25254; KEGG R02705; MetaNetX MNXR95805

43. 2-dehydro-3-deoxy-6-phosphogalactonate aldolase, EC 4.1.2.21, 4.1.2.55
   2-Dehydro-3-deoxy-D-galactonate 6-phosphate <-> Glyceraldehyde 3-phosphate + Pyruvate  (cytosol)
   Rhea 24464, 24465; KEGG R01064; MetaNetX MNXR97220

44. Tagatose-bisphosphate aldolase, EC 4.1.2.40
   D-Tagatose 1,6-biphosphate <-> Dihydroxyacetone phosphate + Glyceraldehyde 3-phosphate  (cytosol)
   Genes: k141_105_1 or k141_985_42
   Rhea 22948, 22949; KEGG R01069; MetaNetX MNXR104798

45. Alkaline phosphatase, EC 3.1.3.1, 3.1.3.2
   Dihydroxyacetone phosphate + H2O -> Dihydroxyacetone + Phosphate  (cytosol)
   Genes: k141_371_2 or k141_982_25
   Rhea 51728, 51729; KEGG R01010; MetaNetX MNXR95764

46. Dihydroxyacetone phosphotransferase, EC 2.7.1.121
   Dihydroxyacetone + Phosphoenolpyruvate -> Dihydroxyacetone phosphate + Pyruvate  (cytosol)
   Genes: k141_467_9
   Rhea 18381, 18382; KEGG R01012; MetaNetX MNXR97364

47. L-fuculose 1-phosphate aldolase, EC 4.1.2.17
   L-Fuculose 1-phosphate <-> Dihydroxyacetone phosphate + L-Lactaldehyde  (cytosol)
   Genes: k141_410_5
   Rhea 12933, 12934; KEGG R02262; MetaNetX MNXR99470

48. Glycerol-3-phosphate dehydrogenase (NADP), EC 1.1.1.94
   Glycerol 3-phosphate + NADP+ <-> Dihydroxyacetone phosphate + H+ + NADPH  (cytosol)
   Genes: k141_840_48
   Rhea 11096, 11097; KEGG R00844; MetaNetX MNXR99877

49. Rhamnulose-1-phosphate aldolase, EC 4.1.2.19
   L-Rhamnulose 1-phosphate <-> Dihydroxyacetone phosphate + L-Lactaldehyde  (cytosol)
   Genes: k141_1006_2 or k141_299_3
   Rhea 19689, 19690; KEGG R02263; MetaNetX MNXR104043

50. Methylisocitrate lyase, EC 4.1.3.30
   Methylisocitrate <-> Pyruvate + Succinate  (cytosol)
   Genes: k141_99_4
   Rhea 16809, 16810; KEGG R00409; MetaNetX MNXR101415

51. 3-oxoacid CoA-transferase (Succinyl-CoA: 3-methylbutanoate)
   3-Methylbutanoic acid + Succinyl-CoA <-> Isovaleryl-CoA + Succinate  (cytosol)
   Genes: k141_740_9
   MetaNetX MNXR102149

52. 3-Methylbutanoyl-CoA:(acceptor) 2,3-oxidoreductase, EC 1.3.8.4, 1.3.8.7, 1.3.99.10
   FAD + Isovaleryl-CoA <-> 3-Methylbut-2-enoyl-CoA + FADH2  (cytosol)
   Genes: k141_60_29
   Rhea 12276, 12277; KEGG R04095; MetaNetX MNXR95318

53. Propanoyl-CoA: succinate CoA-transferase, EC 2.8.3.1
   Propanoyl-CoA + Succinate -> Propionate (n-C3:0) + Succinyl-CoA  (cytosol)
   Genes: k141_740_9
   MetaNetX MNXR103103

54. Acetate-CoA ligase (ADP-forming), EC 6.2.1.13
   ATP + CoA + Propionate (n-C3:0) -> ADP + Phosphate + Propanoyl-CoA  (cytosol)
   Genes: k141_1159_1 or k141_371_45
   MetaNetX MNXR95221

55. 2-methylcitrate synthase, EC 2.3.3.5
   H2O + Oxaloacetate + Propanoyl-CoA -> 2-Methylcitrate + CoA + H+  (cytosol)
   Genes: k141_919_16
   Rhea 23780, 23781; KEGG R00931; MetaNetX MNXR101417

56. 2-methylcitrate dehydratase, EC 4.2.1.79
   2-Methylcitrate -> Cis-2-Methylaconitate + H2O  (cytosol)
   Rhea 17725, 17726; KEGG R04424; MetaNetX MNXR101413

57. 2-methylisocitrate dehydratase, EC 4.2.1.99
   Cis-2-Methylaconitate + H2O <-> Methylisocitrate  (cytosol)
   Genes: k141_840_102 or k141_919_18
   Rhea 17941, 17942; KEGG R04425; MetaNetX MNXR101580

58. Phosphate acetyltransferase, EC 2.3.1.222, 2.3.1.8
   Phosphate + Propanoyl-CoA -> CoA + Propanoyl phosphate  (cytosol)
   Genes: k141_353_61 or k141_818_3 or k141_900_34
   Rhea 28046, 28047; KEGG R00921; MetaNetX MNXR102416

59. Propionate kinase, EC 2.7.2.15
   ADP + Propanoyl phosphate <-> ATP + Propionate (n-C3:0)  (cytosol)
   Genes: k141_818_2 or k141_900_33
   MetaNetX MNXR95897

60. Methylmalonyl-CoA mutase
   Succinyl-CoA -> (S)-Methylmalonyl-CoA  (cytosol)
   Genes: k141_840_58
   MetaNetX MNXR101660

61. Methylmalonyl-CoA decarboxylase, EC 4.1.1.41, 4.1.1.9
   H+ + (S)-Methylmalonyl-CoA -> CO2 + Propanoyl-CoA  (cytosol)
   Genes: k141_1172_321
   Rhea 21396, 21397; KEGG R00923; MetaNetX MNXR101656

62. Methylmalonyl-CoA epimerase, EC 5.1.99.1
   (R)-Methylmalonyl-CoA <-> (S)-Methylmalonyl-CoA  (cytosol)
   Genes: k141_985_53
   Rhea 20553, 20554; KEGG R02765; MetaNetX MNXR101657

63. Methylmalonyl-CoA mutase, EC 5.4.99.2
   Succinyl-CoA -> (R)-Methylmalonyl-CoA  (cytosol)
   Genes: k141_1335_3 or k141_840_58 or (k141_1335_3 and k141_840_57)
   Rhea 22888, 22889; KEGG R00833; MetaNetX MNXR101661

64. Alcohol dehydrogenase (glycerol), EC 1.1.1.21, 1.1.1.72
   D-Glyceraldehyde + H+ + NADH <-> Glycerol + NAD+  (cytosol)
   Genes: k141_1006_3 or k141_1172_60 or k141_1323_94
   Rhea 30027, 30028; KEGG R01036; MetaNetX MNXR95709

65. Glycerol kinase, EC 2.7.1.30
   ATP + Glycerol -> ADP + Glycerol 3-phosphate + H+  (cytosol)
   Genes: k141_1323_96 or k141_190_8 or k141_75_3
   Rhea 21644, 21645; KEGG R00847; MetaNetX MNXR100348

66. Glycerol-3-phosphatase, EC 3.1.3.2, 3.1.3.21
   Glycerol 3-phosphate + H2O -> Glycerol + Phosphate  (cytosol)
   Genes: k141_1172_82 or k141_432_2
   KEGG R00841; MetaNetX MNXR99894

67. Alcohol dehydrogenase (butanol), EC 1.1.1.-
   Butanol + NAD+ <-> Butanal + H+ + NADH  (cytosol)
   Genes: k141_1006_3 or k141_1323_94
   Rhea 33199, 33200; KEGG R03544; MetaNetX MNXR95728

68. Aldehyde dehydrogenase (butanal, NAD)
   Butanal + H2O + NAD+ -> Butyrate (n-C4:0) + 2 H+ + NADH  (cytosol)
   MetaNetX MNXR95755

69. Aldehyde dehydrogenase (propanal, NADP)
   H2O + NADP+ + Propanal -> 2 H+ + NADPH + Propionate (n-C3:0)  (cytosol)
   Genes: k141_155_3
   MetaNetX MNXR95754

70. Allose kinase, EC 2.7.1.55
   D-Allose + ATP -> ADP + D-Allose 6-phosphate + H+  (cytosol)
   Genes: k141_855_7
   KEGG R03576; MetaNetX MNXR95765

71. Allose 6-phosphate isomerase, EC 5.3.1.6
   D-Allose 6-phosphate <-> Allulose 6-phosphate  (cytosol)
   Genes: k141_1172_350
   Rhea 28430, 28431; KEGG R09030; MetaNetX MNXR95766

72. Altronate hydrolase, EC 4.2.1.7
   D-Altronate -> 2-Dehydro-3-deoxy-D-gluconate + H2O  (cytosol)
   Genes: k141_378_1
   Rhea 15957, 15958; KEGG R01540; MetaNetX MNXR138045

73. 2-dehydro-3-deoxygluconokinase, EC 2.7.1.178, 2.7.1.45
   2-Dehydro-3-deoxy-D-gluconate + ATP -> 2-Dehydro-3-deoxy-D-gluconate 6-phosphate + ADP + H+  (cytosol)
   Genes: k141_378_3
   Rhea 14797, 14798; KEGG R01541; MetaNetX MNXR138209

74. L-fucose isomerase, EC 5.3.1.3
   D Arabinose <-> D-Ribulose  (cytosol)
   Genes: k141_1323_93
   Rhea 13849, 13850; KEGG R01577; MetaNetX MNXR95909

75. L-arabinose isomerase, EC 5.3.1.4, 5.3.1.5
   L-Arabinose <-> L-Ribulose  (cytosol)
   Genes: k141_265_2
   MetaNetX MNXR95922

76. L-ribulokinase (L-ribulose), EC 2.7.1.16
   ATP + L-Ribulose -> ADP + H+ + L-Ribulose 5-phosphate  (cytosol)
   Genes: k141_265_3 or k141_299_3 or k141_784_17
   Rhea 22072, 22073; KEGG R02439; MetaNetX MNXR103433

77. L-ribulose-phosphate 4-epimerase, EC 5.1.3.4
   L-Ribulose 5-phosphate <-> D-Xylulose 5-phosphate  (cytosol)
   Genes: k141_1030_2 or k141_265_1 or k141_410_5
   Rhea 22368, 22369; KEGG R05850; MetaNetX MNXR103434

78. 3,5-cyclic-nucleotide phosphodiesterase
   Cyclic diguanosine monophosphate + H2O -> 5-Phosphoguanylyl(3->5)guanosine + H+  (cytosol)
   Genes: k141_1323_272 or k141_1323_48 or k141_252_165 or k141_285_5 or k141_371_98
   MetaNetX MNXR96524

79. 2,4-dihydroxyhept-2-ene-1,7-dioic acid aldolase, EC 4.1.2.52
   2,4-Dihydroxyhept-2-enedioate -> Pyruvate + Succinic semialdehyde  (cytosol)
   KEGG R01647; MetaNetX MNXR138233

80. 2,5-diketo-D-gluconate reductase
   2,5-diketo-D-gluconate + H+ + NADPH -> 2-Dehydro-L-gulonate + NADP+  (cytosol)
   Genes: k141_1216_3 or k141_252_84 or k141_252_85
   MetaNetX MNXR97489

81. 2-Dehydro-L-gulonate reductase to gluconate (NADH)
   2-Dehydro-L-gulonate + H+ + NADH -> D-Gluconate + NAD+  (cytosol)
   Genes: k141_1172_177
   MetaNetX MNXR94785

82. 2-Dehydro-L-gulonate reductase to gluconate (NADPH)
   2-Dehydro-L-gulonate + H+ + NADPH -> D-Gluconate + NADP+  (cytosol)
   Genes: k141_1172_177
   MetaNetX MNXR94786

83. 2-dehydro-L-gulonate reductase (NADH)
   2-Dehydro-L-gulonate + H+ + NADH -> L-Idonate + NAD+  (cytosol)
   Genes: k141_1172_177 or k141_863_9
   MetaNetX MNXR94787

84. 2-dehydro-L-gulonate reductase (NADPH)
   2-Dehydro-L-gulonate + H+ + NADPH -> L-Idonate + NADP+  (cytosol)
   Genes: k141_1172_177 or k141_863_9
   MetaNetX MNXR94788

85. 2,5-diketo-D-gluconate reductase (NADH)
   2,5-diketo-D-gluconate + H+ + NADH -> 5-Dehydro-D-gluconate + NAD+  (cytosol)
   Genes: k141_1172_177 or k141_863_9
   Rhea 30103, 30104; MetaNetX MNXR97490

86. 2,5-diketo-D-gluconate reductase (NADPH), EC 1.1.1.215
   2,5-diketo-D-gluconate + H+ + NADPH -> 5-Dehydro-D-gluconate + NADP+  (cytosol)
   Genes: k141_1172_177 or k141_863_9
   Rhea 27634, 27635; KEGG R08879; MetaNetX MNXR97491

87. Deoxyribokinase, EC 2.7.1.15
   ATP + Deoxyribose -> 2-Deoxy-D-ribose 5-phosphate + ADP + H+  (cytosol)
   Genes: k141_215_3 or k141_215_4
   KEGG R02750; MetaNetX MNXR97781

88. Deoxyribose-phosphate aldolase, EC 4.1.2.4
   2-Deoxy-D-ribose 5-phosphate -> Acetaldehyde + Glyceraldehyde 3-phosphate  (cytosol)
   Genes: k141_190_6 or k141_495_4 or k141_596_18
   Rhea 12821, 12822; KEGG R01066; MetaNetX MNXR97787

89. Aldehyde dehydrogenase (acetaldehyde, NADP), EC 1.2.1.-, 1.2.1.4, 1.2.1.5
   Acetaldehyde + H2O + NADP+ -> Acetate + 2 H+ + NADPH  (cytosol)
   Genes: k141_155_3 or k141_37_11 or k141_493_9
   Rhea 25298, 25299; KEGG R00711; MetaNetX MNXR95750

90. D(-)-tartrate dehydratase, EC 4.2.1.81
   D-tartrate -> H2O + Oxaloacetate  (cytosol)
   Genes: k141_580_9
   Rhea 18289, 18290; KEGG R00340; MetaNetX MNXR97802

91. D-xylonate dehydratase
   D-Xylonate <-> 2-dehydro-3-deoxy-D-arabinonate + H2O  (cytosol)
   Genes: k141_651_2 or k141_840_94

92. D-fructose 1-phosphate phosphatase
   D-Fructose 1-phosphate + H2O -> D-Fructose + Phosphate  (cytosol)
   Genes: k141_1172_82 or k141_1323_41

93. L-fucose isomerase, EC 5.3.1.3
   L-Fucose <-> L-fuculose  (cytosol)
   Genes: k141_1323_93
   MetaNetX MNXR99468

94. L-fuculokinase, EC 2.7.1.51
   ATP + L-fuculose -> ADP + L-Fuculose 1-phosphate + H+  (cytosol)
   Rhea 12376, 12377; KEGG R03241; MetaNetX MNXR99469

95. Beta-fructofuranosidase, EC 3.2.1.26
   H2O + Sucrose 6-phosphate -> D-Fructose + D-Glucose 6-phosphate  (cytosol)
   Genes: k141_797_13 or k141_985_4
   KEGG R03921; MetaNetX MNXR99590

96. Glycerol-2-phosphate phosphatase, EC 3.1.3.19
   Glycerol 2-phosphate + H2O -> Glycerol + Phosphate  (cytosol)
   Genes: k141_722_57 or k141_910_2
   Rhea 13105, 13106; KEGG R01043; MetaNetX MNXR99852

97. Galactarate dehydratase, EC 4.2.1.42
   D-Galactarate -> 5-Dehydro-4-deoxy-D-glucarate + H2O  (cytosol)
   Genes: k141_378_1
   Rhea 16005, 16006; KEGG R05608; MetaNetX MNXR99955

98. 5-dehydro-4-deoxyglucarate aldolase, EC 4.1.2.20
   5-Dehydro-4-deoxy-D-glucarate -> 2-Hydroxy-3-oxopropanoate + Pyruvate  (cytosol)
   Rhea 27726, 27727; KEGG R02754; MetaNetX MNXR100219

99. Hydroxypyruvate isomerase, EC 5.3.1.22
   Hydroxypyruvate <-> 2-Hydroxy-3-oxopropanoate  (cytosol)
   Rhea 11952, 11953; KEGG R01394; MetaNetX MNXR100692

100. Galactonate dehydratase, EC 4.2.1.140, 4.2.1.6
   D-Galactonate -> 2-Dehydro-3-deoxy-D-galactonate + H2O  (cytosol)
   Rhea 18649, 18650; KEGG R03033; MetaNetX MNXR99957

101. 2-dehydro-3-deoxygalactonokinase, EC 2.7.1.178, 2.7.1.58
   2-Dehydro-3-deoxy-D-galactonate + ATP -> 2-Dehydro-3-deoxy-D-galactonate 6-phosphate + ADP + H+  (cytosol)
   Rhea 16525, 16526; KEGG R03387; MetaNetX MNXR97213

102. Aldose-1-epimerase, EC 5.1.3.3
   Beta D-Galactose -> D-Galactose  (periplasm)
   Genes: k141_482_7
   Rhea 28675, 28676; MetaNetX MNXR99987

103. A-galactosidase (melibiose), EC 3.2.1.22
   H2O + Melibiose -> D-Galactose + D-Glucose  (cytosol)
   Genes: k141_371_64 or k141_563_5 or k141_853_1
   MetaNetX MNXR138470

104. Galactokinase, EC 2.7.1.6
   ATP + D-Galactose <-> ADP + Alpha-D-Galactose 1-phosphate + H+  (cytosol)
   Genes: k141_1172_352
   Rhea 13553, 13554; KEGG R01092; MetaNetX MNXR99985

105. Galactitol-1-phosphate dehydrogenase, EC 1.1.1.251
   Galactitol 1-phosphate + NAD+ <-> H+ + NADH + D-Tagatose 6-phosphate  (cytosol)
   Genes: k141_426_16
   KEGG R05571; MetaNetX MNXR100275

106. Phosphofructokinase, EC 2.7.1.11, 2.7.1.144, 2.7.1.56
   ATP + D-Tagatose 6-phosphate -> ADP + H+ + D-Tagatose 1,6-biphosphate  (cytosol)
   Genes: k141_1323_56 or k141_1344_4 or k141_840_108 or k141_919_9
   Rhea 12420, 12421; KEGG R03236; MetaNetX MNXR102509

107. Glucuronate isomerase (D-galacturonate), EC 5.3.1.12
   D-Galacturonate <-> D-Tagaturonate  (cytosol)
   Genes: k141_1070_3 or k141_254_42
   KEGG R01983; MetaNetX MNXR100469

108. Tagaturonate reductase, EC 1.1.1.58
   D-Altronate + NAD+ <-> H+ + NADH + D-Tagaturonate  (cytosol)
   Genes: k141_1070_5
   Rhea 17813, 17814; KEGG R02555; MetaNetX MNXR104710

109. Hydroxypyruvate reductase (NADH), EC 1.1.1.26, 1.1.1.29, 1.1.1.81
   H+ + Hydroxypyruvate + NADH -> (R)-Glycerate + NAD+  (cytosol)
   Genes: k141_1088_66 or k141_1172_177 or k141_1323_61 or k141_571_20 or k141_764_3 or k141_863_9
   Rhea 17905, 17906; KEGG R01388; MetaNetX MNXR100325

110. Hydroxypyruvate reductase (NADPH), EC 1.1.1.79, 1.1.1.81
   H+ + Hydroxypyruvate + NADPH -> (R)-Glycerate + NADP+  (cytosol)
   Genes: k141_1172_177 or k141_1323_61 or k141_863_9
   Rhea 18657, 18658; KEGG R01392; MetaNetX MNXR100336

111. Ketoinositol reductase
   2-Inosose + H+ + NADPH -> Myo-Inositol + NADP+  (cytosol)
   Genes: k141_878_8
   MetaNetX MNXR100838

112. B-galactosidase, EC 3.2.1.108, 3.2.1.23
   H2O + Lactose -> D-Galactose + D-Glucose  (cytosol)
   Genes: k141_580_70 or k141_631_2 or k141_722_40 or k141_996_2
   Rhea 10076, 10077; KEGG R01100, R06114; MetaNetX MNXR101000

113. B-galactosidase, EC 3.2.1.108, 3.2.1.23
   H2O + Lactose -> D-Galactose + D-Glucose  (periplasm)
   Genes: k141_1323_215 or k141_722_40
   Rhea 10076, 10077; KEGG R01100, R06114; MetaNetX MNXR101000

114. Lyxose isomerase, EC 5.3.1.-
   L-Lyxose -> L-Xylulose  (cytosol)
   Genes: k141_299_2
   KEGG R01906; MetaNetX MNXR138561

115. L-xylulokinase, EC 2.7.1.53
   ATP + L-Xylulose -> ADP + H+ + L-Xylulose 5-phosphate  (cytosol)
   Rhea 18869, 18870; KEGG R01901; MetaNetX MNXR138925

116. L-xylulose 5-phosphate 3-epimerase, EC 5.-.-.-, 5.1.3.22
   L-Xylulose 5-phosphate -> L-Ribulose 5-phosphate  (cytosol)
   Rhea 18497, 18498; KEGG R03244; MetaNetX MNXR105224

117. Malate decarboxylating oxidoreductase (decarboxylating), EC 1.1.1.83
   D-Malate + NAD+ -> CO2 + NADH + Pyruvate  (cytosol)
   Genes: k141_322_4
   Rhea 18365, 18366; KEGG R00215; MetaNetX MNXR101339

118. Mannonate oxidoreductase, EC 1.1.1.57
   D-Mannonate + NAD+ <-> D-Fructuronate + H+ + NADH  (cytosol)
   Rhea 15729, 15730; KEGG R02454; MetaNetX MNXR101389

119. Glucuronate isomerase (D-glucuronate), EC 5.3.1.12
   D-Glucuronate <-> D-Fructuronate  (cytosol)
   Genes: k141_1070_3 or k141_254_42
   Rhea 13049, 13050; KEGG R01482; MetaNetX MNXR100468

120. 2-O-alpha-mannosyl-6-phosphate-D-glycerate hydrolase, EC 3.2.1.170
   H2O + 2(alpha-D-Mannosyl-6-phosphate)-D-glycerate -> (R)-Glycerate + D-Mannose 6-phosphate  (cytosol)
   Genes: k141_1323_168
   KEGG R09645; MetaNetX MNXR101397

121. Mannose 6-phosphate phosphatase
   H2O + D-Mannose 6-phosphate -> D-Mannose + Phosphate  (cytosol)
   Genes: k141_1172_82 or k141_1323_41 or k141_432_2
   Rhea 28554, 28555; MetaNetX MNXR101671

122. Hexokinase (D-mannose:ATP), EC 2.7.1.1, 2.7.1.7
   ATP + D-Mannose -> ADP + H+ + D-Mannose 6-phosphate  (cytosol)
   Genes: k141_239_8 or k141_61_100 or k141_624_3
   Rhea 11028, 11029; KEGG R01326; MetaNetX MNXR95795

123. Phosphomannomutase, EC 5.4.2.8
   D-Mannose 1-phosphate <-> D-Mannose 6-phosphate  (cytosol)
   Genes: k141_1172_196 or k141_637_1 or k141_864_24 or k141_929_9
   Rhea 11140, 11141; KEGG R01818; MetaNetX MNXR101729

124. 1-O-Methyl-Beta-D-glucuronidase
   H2O + 1-O-methyl-Beta-D-glucuronate -> D-Glucuronate + Methanol  (cytosol)
   Genes: k141_327_4

125. Alcohol dehydrogenase (methanol), EC 1.1.1.244
   Methanol + NAD+ <-> Formaldehyde + H+ + NADH  (cytosol)
   Genes: k141_1006_3 or k141_1172_36 or k141_1172_60 or k141_426_16
   Rhea 19401, 19402; KEGG R00605; MetaNetX MNXR95708

126. D-mannonate hydrolyase, EC 4.2.1.8
   D-Mannonate -> 2-Dehydro-3-deoxy-D-gluconate + H2O  (cytosol)
   Genes: k141_493_8 or k141_990_7
   Rhea 20097, 20098; KEGG R05606; MetaNetX MNXR138624

127. 2-Oxobutanoate formate lyase, EC 2.3.1.54
   2-Oxobutanoate + CoA -> Formate + Propanoyl-CoA  (cytosol)
   Genes: k141_1062_13 or k141_1172_106 or k141_722_51 or (k141_1062_12 and k141_1062_13) or (k141_1062_12 and k141_722_51) or (k141_1172_105 and k141_1172_106)
   Rhea 28054, 28055; KEGG R06987; MetaNetX MNXR102135

128. Phosphoglycolate phosphatase, EC 3.1.3.18
   2-Phosphoglycolate + H2O -> Glycolate + Phosphate  (cytosol)
   Genes: k141_1103_58 or k141_1113_6 or k141_1357_7 or k141_677_70 or k141_948_2
   Rhea 14369, 14370; KEGG R01334; MetaNetX MNXR102543

129. Glycolate oxidase
   2-Demethylmenaquinone 8 + Glycolate -> 2-Demethylmenaquinol 8 + Glyoxylate  (cytosol)
   MetaNetX MNXR100341

130. Propane-1,2-diol:NADP+ 1-oxidoreductase, EC 1.1.1
   H+ + D-Lactaldehyde + NADPH -> (R)-Propane-1,2-diol + NADP+  (cytosol)
   Genes: k141_1216_3 or k141_252_84 or k141_677_29
   MetaNetX MNXR103108

131. Phosphopentomutase, EC 5.4.2.2, 5.4.2.7
   Alpha-D-Ribose 1-phosphate <-> Alpha-D-Ribose 5-phosphate  (cytosol)
   Genes: k141_1172_196 or k141_864_24 or k141_929_9
   MetaNetX MNXR103115

132. Ribose 5-phosphate phosphatase
   H2O + Alpha-D-Ribose 5-phosphate -> Phosphate + D-Ribose  (cytosol)
   Genes: k141_1172_82 or k141_1323_41 or k141_432_2
   MetaNetX MNXR103410

133. Ribokinase, EC 2.7.1.15
   ATP + D-Ribose -> ADP + H+ + Alpha-D-Ribose 5-phosphate  (cytosol)
   Genes: k141_215_3 or k141_215_4
   MetaNetX MNXR103431

134. L-rhamnose isomerase, EC 5.3.1.14
   L-Rhamnose <-> L-Rhamnulose  (cytosol)
   Genes: k141_299_2
   Rhea 23160, 23161; KEGG R02437; MetaNetX MNXR104038

135. Rhamnulokinase, EC 2.7.1.5
   ATP + L-Rhamnulose -> ADP + H+ + L-Rhamnulose 1-phosphate  (cytosol)
   Genes: k141_299_3
   Rhea 20117, 20118; KEGG R03014; MetaNetX MNXR104039

136. Sucrose hydrolyzing enzyme, EC 2.4.1.10, 2.4.1.4, 2.4.1.9, 3.2.1.10, 3.2.1.20, 3.2.1.26, 3.2.1.48
   H2O + Sucrose -> D-Fructose + D-Glucose  (cytosol)
   Genes: k141_388_101 or k141_563_5 or k141_797_13
   KEGG R00801, R06087; MetaNetX MNXR104638

137. Trehalose-6-phosphate hydrolase, EC 3.2.1.122, 3.2.1.93
   H2O + Alpha,alpha'-Trehalose 6-phosphate -> D-Glucose 6-phosphate + D-Glucose  (cytosol)
   Genes: k141_563_5 or k141_985_38 or k141_985_46
   Rhea 23008, 23009; KEGG R00837, R06113; MetaNetX MNXR104925

138. UDPglucose 4-epimerase, EC 5.1.3.2
   UDPglucose <-> UDPgalactose  (cytosol)
   Genes: k141_1103_145 or k141_394_3 or k141_60_85 or k141_61_185 or k141_677_3 or k141_982_121
   Rhea 22168, 22169; KEGG R00291; MetaNetX MNXR143428

139. UDP-D-glucuronate pyrophosphohydrolase (periplasm)
   H2O + UDP-D-glucuronate -> D-Glucuronate 1-phosphate + 2 H+ + UMP  (periplasm)
   Genes: k141_624_13
   Rhea 29559, 29560; MetaNetX MNXR105055

140. Glucuronate 1-phosphate phosphatase (periplasm)
   D-Glucuronate 1-phosphate + H2O -> D-Glucuronate + Phosphate  (periplasm)
   MetaNetX MNXR100480

141. Acyl-CoA dehydrogenase (pentanoyl-CoA)
   FAD + Pentanoyl-CoA <-> FADH2 + Pent-2-enoyl-CoA  (cytosol)
   Genes: k141_60_29 or k141_979_3
   Rhea 43456, 43457; MetaNetX MNXR105196

142. Xylose isomerase, EC 5.3.1.5
   D-Xylose <-> D-Xylulose  (cytosol)
   Genes: k141_254_74
   Rhea 22816, 22817; KEGG R01432; MetaNetX MNXR105253

143. Xylulokinase, EC 2.7.1.17
   ATP + D-Xylulose -> ADP + H+ + D-Xylulose 5-phosphate  (cytosol)
   Genes: k141_190_8 or k141_254_75 or k141_265_3
   Rhea 10964, 10965; KEGG R01639; MetaNetX MNXR105255

144. Phenylacetate-CoA ligase, EC 6.2.1.30
   ATP + CoA + Phenylacetic acid -> AMP + Phenylacetyl-CoA + Diphosphate  (cytosol)
   Genes: k141_61_212 or k141_675_1
   Rhea 20956, 20957; KEGG R02539; MetaNetX MNXR102315

145. Phenylacetyl-CoA thioesterase
   H2O + Phenylacetyl-CoA -> CoA + H+ + Phenylacetic acid  (cytosol)